EMBL GEMs Atopobium rimae ATCC 49626: Lipopolysaccharide Biosynthesis / Recycling
Organism: Atopobium rimae ATCC 49626
19 reactions and 2 genes.
The model file names no subsystems; reactions are grouped by the subsystem or pathway that their identifiers have in BiGG, VMH, KEGG or MetaCyc, so a group may be only a fragment of its pathway.

- D-Arabinose 5-phosphate + H2O + Phosphoenolpyruvate → 3-Deoxy-D-manno-octulosonate 8-phosphate + Phosphate in the cytosol. 3-deoxy -D-manno-octulosonic -acid 8-phosphate synthase (EC 2.5.1.55), no gene assigned.
- H2O + 3-Deoxy-D-manno-octulosonate 8-phosphate → 3-Deoxy-D-manno-2-octulosonate + Phosphate in the cytosol. 3-deoxy-manno-octulosonate-8-phosphatase (EC 3.1.3.45), no gene assigned.
- CTP + 3-Deoxy-D-manno-2-octulosonate → CMP-3-deoxy-D-manno-octulosonate + Diphosphate in the cytosol. 3-deoxy-manno-octulosonate cytidylyltransferase (EC 2.7.7.38), encoded by ATORI0001_RS06325.
- CMP-3-deoxy-D-manno-octulosonate + 2,3,2'3'-Tetrakis(beta-hydroxymyristoyl)-D-glucosaminyl-1,6-beta-D-glucosamine 1,4'-bisphosphate → CMP + H+ + KDO-lipid IV(A) in the cytosol. 3-deoxy-D-manno-octulosonic acid transferase (EC 2.4.99.12), no gene assigned.
- CMP-3-deoxy-D-manno-octulosonate + KDO-lipid IV(A) → CMP + H+ + KDO(2)-lipid IV(A) in the cytosol. 3-deoxy-D-manno-octulosonic acid transferase (EC 2.4.99.13), no gene assigned.
- Cis-hexadec-9-enoyl-[acyl-carrier protein] (n-C16:1) + KDO(2)-lipid IV(A) → Acyl carrier protein + KDO(2)-lipid IV(A) with palmitoleoyl in the cytosol. Endotoxin Synthesis (palmitoleoyl ACP), no gene assigned.
- (R)-3-Hydroxytetradecanoyl-[acyl-carrier protein] + UDP-N-acetyl-D-glucosamine ⇌ Acyl carrier protein + UDP-3-O-(3-hydroxytetradecanoyl)-N-acetylglucosamine in the cytosol. UDP-N-acetylglucosamine acyltransferase (EC 2.3.1.129), no gene assigned.
- H2O + UDP-3-O-(3-hydroxytetradecanoyl)-N-acetylglucosamine → Acetate + UDP-3-O-(3-hydroxytetradecanoyl)-D-glucosamine in the cytosol. UDP-3-O-acetylglucosamine deacetylase (EC 3.5.1.108), no gene assigned.
- (R)-3-Hydroxytetradecanoyl-[acyl-carrier protein] + UDP-3-O-(3-hydroxytetradecanoyl)-D-glucosamine → Acyl carrier protein + H+ + UDP-2,3-bis(3-hydroxytetradecanoyl)glucosamine in the cytosol. UDP-3-O-(3-hydroxymyristoyl)glucosamine acyltransferase (EC 2.3.1.191), no gene assigned.
- 2,3-Bis(3-hydroxytetradecanoyl)-beta-D-glucosaminyl 1-phosphate + UDP-2,3-bis(3-hydroxytetradecanoyl)glucosamine → H+ + Lipid A Disaccharide + UDP in the cytosol. Lipid A disaccaride synthase (EC 2.4.1.182), no gene assigned.
- ATP + Lipid A Disaccharide → ADP + H+ + 2,3,2'3'-Tetrakis(beta-hydroxymyristoyl)-D-glucosaminyl-1,6-beta-D-glucosamine 1,4'-bisphosphate in the cytosol. Tetraacyldisaccharide 4'kinase (EC 2.7.1.130), no gene assigned.
- H2O + UDP-2,3-bis(3-hydroxytetradecanoyl)glucosamine → 2 H+ + 2,3-Bis(3-hydroxytetradecanoyl)-beta-D-glucosaminyl 1-phosphate + UMP in the cytosol. UDP-sugar hydrolase (EC 3.6.1.54), no gene assigned.
- KDO(2)-lipid IV(A) with palmitoleoyl + Myristoyl-ACP (n-C14:0ACP) → Acyl carrier protein + Cold adapted KDO(2)-lipid (A) in the cytosol. Endotoxin Synthesis (myristoyl transferase), no gene assigned.
- ATP [cytosol] + H2O [cytosol] + Cold adapted KDO(2)-lipid (A) [cytosol] → ADP [cytosol] + H+ [cytosol] + Phosphate [cytosol] + Cold adapted KDO(2)-lipid (A) [periplasm]. Lipid (cold) A transport via ABC system (periplasm), encoded by WP_003149053.1.
- Cold adapted KDO(2)-lipid (A) [periplasm] → Cold adapted KDO(2)-lipid (A) [extracellular space]. Cold lipid A transport via vector (periplasm to extracellular), no gene assigned.
- Undecaprenyl phosphate + UDPgalactose → UMP + Undecaprenyl-diphosphate-galactose in the cytosol. Galactosyltransferase LPS O antigen biosynthesis, no gene assigned.
- DTDP-L-rhamnose + Undecaprenyl-diphosphate-galactose → DTDP + H+ + Undecaprenyl-diphosphate-galactose-rhamnose in the cytosol. Rhamnosyl transferase LPS O antigen biosynthesis, no gene assigned.
- GDP-D-mannose + Undecaprenyl-diphosphate-galactose-rhamnose → GDP + H+ + Undecaprenyl-diphosphate-galactose-rhamnose-mannose in the cytosol. Mannosyl transferase LPS O antigen biosynthesis, no gene assigned.
- Undecaprenyl-diphosphate-galactose-rhamnose-mannose + CDP-abequose → CDP + H+ + Undecaprenyl diphosphate galactose-rhamnose-mannose-abequose in the cytosol. Abequosyl transferase LPS O antigen biosynthesis, no gene assigned.